One subsystem of CS_bin_19_pep (JianfengLiu1/Biohydrogen_GEMs_iMeta), a genome-scale metabolic model of an organism or community that the file does not name: 5 reactions and 4 genes.
The model file names no subsystems; reactions are grouped by the subsystem or pathway that their identifiers have in BiGG, VMH, KEGG or MetaCyc, so a group may be only a fragment of its pathway.

- 4-aminobenzoate-glutamate [extracellular space] + H+ [extracellular space] → 4-aminobenzoate-glutamate [cytosol] + H+ [cytosol]. ABG4t2, no gene assigned.
- Beta D-Galactose [extracellular space] + H+ [extracellular space] → Beta D-Galactose [cytosol] + H+ [cytosol]. GALt2_3, no gene assigned.
- H+ [extracellular space] + Sodium [extracellular space] → H+ [cytosol] + Sodium [cytosol]. NAt6, encoded by CS_bin_19_GM000549 or CS_bin_19_GM001487.
- H+ [extracellular space] + D-Sorbitol [extracellular space] → H+ [cytosol] + D-Sorbitol [cytosol]. D sorbitol transport in via proton symport, encoded by CS_bin_19_GM000794. MetaNetX MNXR104291.
- Sodium [extracellular space] + Phosphate [extracellular space] → Sodium [cytosol] + Phosphate [cytosol]. Major Facilitator(MFS) TCDB:2.A.1.14.6, encoded by CS_bin_19_GM000895. MetaNetX MNXR102849.

Subsystem: Secondary transporters